AGORA2 Helicobacter pylori CPY3281: Glutathione metabolism
Organism: Helicobacter pylori CPY3281
8 reactions and 5 genes.
Reactions are grouped by the subsystem they have in other AGORA2 strains.

reaction | equation | compartment | EC | gene rule | PMID
5GLUP5T1: (5-Glutamyl)-peptide:amino-acid 5-glutamyltransferase | L-3-Cyanoalanine + L-glutamate + proton ⇌ gamma-Glutamyl-beta-cyanoalanine + Water | cytoplasm | 2.3.2.2 | DV60_RS08080 | -
5GLUP5T2: (5-Glutamyl)-peptide:amino-acid 5-glutamyltransferase | L-3-Cyanoalanine + L-glutamate + 2 proton → gamma-Glutamyl-3-aminopropiononitrile + Carbon dioxide + Water | cytoplasm | 2.3.2.2 | DV60_RS08080 | -
AMPTASECG: Alanyl Aminopeptidase (Cys-Gly) | L-cysteinylglycine + Water → L-cysteine + Glycine | cytoplasm | 3.4.11.1, 3.4.11.2, 3.4.11.23, 3.4.13.-, 3.4.13.18 | DV60_RS09000 or DV60_RS05915 | -
GLUCYS: Gamma-Glutamylcysteine Synthetase | ATP + L-cysteine + L-glutamate → ADP + gamma-L-Glutamyl-L-cysteine + proton + hydrogenphosphate | cytoplasm | 6.3.2.2 | - | -
GTHS: Glutathione Synthetase | ATP + gamma-L-Glutamyl-L-cysteine + Glycine → ADP + Reduced glutathione + proton + hydrogenphosphate | cytoplasm | 6.3.2.3 | - | -
PGCGGCT: Glutathione:poly(4-glutamyl-cysteinyl)glycine 4-glutamylcysteinyltransferase | (gamma-Glutamylcysteine)n-glycine + Reduced glutathione ⇌ [Glu(-Cys)]n+1-Gly + Glycine | cytoplasm | - | WP_001254504.1 | -
GGTA: Gamma-glutamyltransferase | L-cysteinylglycine + L-glutamate → Reduced glutathione + Water | cytoplasm | 2.3.2.2 | DV60_RS08080 | -
TPTHOR: trypanothione:hydroperoxide oxidoreductase | N1,N8-Bis(glutathionyl)spermidine + Hydroperoxide ⇌ Water + ROH + Trypanothione disulfide | cytoplasm | - | WP_000412956.1 | -

Genes: DV60_RS08080, DV60_RS09000, DV60_RS05915, WP_001254504.1, WP_000412956.1